One subsystem of model_Formicicum_BIT2 (pg42876/Formicicum_project), a genome-scale metabolic model of an organism or community that the file does not name: 11 reactions and 4 genes.
The model file names no subsystems; reactions are grouped by the subsystem or pathway that their identifiers have in BiGG, VMH, KEGG or MetaCyc, so a group may be only a fragment of its pathway.

- 1,2-Diacyl-sn-glycerol (dioctadec-6-9-12-trienoyl, n-C18 3) + UDP-6-sulfoquinovose + H2O → H+ + Sulfoquinovosyldiacylglycerol (n-C18 3) + UDP in the cytosol. h2o_c + 12dgr183_6_9_12_c + udpsq_c → h_c + udp_c + sqdg183_6_9_12_c, encoded by EKF84910 or EKF84827.
- UDP-6-sulfoquinovose + H2O + 1,2-Diacyl-sn-glycerol (dioctadec-9-12-dienoyl, n-C18 2) → Sulfoquinovosyldiacylglycerol (n-C18 2) + H+ + UDP in the cytosol. h2o_c + 12dgr182_9_12_c + udpsq_c → h_c + udp_c + sqdg182_9_12_c, encoded by EKF84910 or EKF84827.
- 1,2-Diacyl-sn-glycerol (dioctadec-9-enoyl, n-C18 1) + UDP-6-sulfoquinovose + H2O → H+ + Sulfoquinovosyldiacylglycerol (n-C18 1) + UDP in the cytosol. h2o_c + 12dgr181_9_c + udpsq_c → h_c + udp_c + sqdg181_9_c, encoded by EKF84910 or EKF84827.
- UDP-6-sulfoquinovose + 1,2-Diacyl-sn-glycerol(16:1(9Z)/16:0) → H+ + Sulfoquinovosyl diacylglycerol(16:1(9Z)/16:0) + UDP in the cytosol. udpsq_c + 12dgr1619Z160_c → h_c + udp_c + sqdg1619Z160_c, encoded by EKF84910 or EKF84909 or EKF84908.
- UDP-6-sulfoquinovose + H2O + 1,2-Diacyl-sn-glycerol (dioctadec-6-9-12-15-tetraenoyl, n-C18 4) → H+ + Sulfoquinovosyldiacylglycerol (n-C18 4) + UDP in the cytosol. h2o_c + 12dgr184_6_9_12_15_c + udpsq_c → h_c + udp_c + sqdg184_6_9_12_15_c, encoded by EKF84910 or EKF84827.
- UDP-6-sulfoquinovose + H2O + 1,2-Diacyl-sn-glycerol (dioctadec-9-12-15-trienoyl, n-C18 3) → Sulfoquinovosyldiacylglycerol (n-C18 3) + H+ + UDP in the cytosol. h2o_c + 12dgr183_9_12_15_c + udpsq_c → h_c + udp_c + sqdg183_9_12_15_c, encoded by EKF84910 or EKF84827.
- UDP-6-sulfoquinovose + 1,2-Diacyl-sn-glycerol (dihexadecanoyl, n-C16:0) → H+ + Sulfoquinovosyldiacylglycerol (n-C16 0) + UDP in the cytosol. 12dgr160_c + udpsq_c → h_c + udp_c + sqdg160_c, encoded by EKF84910 or EKF84909 or EKF84908.
- 1,2-Diacyl-sn-glycerol (dihexadec-9-enoyl, n-C16:1) + UDP-6-sulfoquinovose + H2O → H+ + Sulfoquinovosyldiacylglycerol (n-C16 1) + UDP in the cytosol. 12dgr161_c + h2o_c + udpsq_c → h_c + udp_c + sqdg161_c, encoded by EKF84910 or EKF84827.
- UDP-6-sulfoquinovose + 1,2-Diacyl-sn-glycerol (dihexadecanoyl, n-C16:0) + H2O → H+ + Sulfoquinovosyldiacylglycerol (n-C16 0) + UDP in the cytosol. 12dgr160_c + h2o_c + udpsq_c → h_c + udp_c + sqdg160_c, encoded by EKF84910 or EKF84827.
- UDP-6-sulfoquinovose + 1,2-Diacyl-sn-glycerol (dioctadecanoyl, n-C18:0) + H2O → H+ + Sulfoquinovosyldiacylglycerol (n-C18 0) + UDP in the cytosol. 12dgr180_c + h2o_c + udpsq_c → h_c + udp_c + sqdg180_c, encoded by EKF84910 or EKF84827.
- UDP-6-sulfoquinovose + 1,2-Diacyl-sn-glycerol (dioctadec-11-enoyl, n-C18:1) + H2O → H+ + Sulfoquinovosyldiacylglycerol (n-C18 1) + UDP in the cytosol. 12dgr181_c + h2o_c + udpsq_c → h_c + udp_c + sqdg181_c, encoded by EKF84910 or EKF84827.

Genes: EKF84910, EKF84827, EKF84909, EKF84908

Subsystem: Sulfolipid Biosynthesis